De Novo Triacylglycerol Biosynthesis TG(21:0/22:0/15:0) (PW160073)

Organism: Bos taurus
Category: Metabolic
Propagated by homology from PW027334

Summary:
A triglyceride (TG, triacylglycerol, TAG, or triacylglyceride) is an ester derived from glycerol and three fatty acids. Triglycerides are the main constituents of body fat in humans and other animals, as well as vegetable fat. They are also present in the blood to enable the bidirectional transference of adipose fat and blood glucose from the liver, and are a major component of human skin oils. (Wikipedia) De novo biosynthesis of triglycerides is also known as the phosphatidic acid pathway, and it is mainly associated with the liver and adipose tissue. All membrane-localized enzymes are coloured dark green in the image. First, dihydroxyacetone phosphate (or glycerone phosphate) from glycolysis is used by the cytosolic enzyme glycerol-3-phosphate dehydrogenase [NAD(+)] to synthesize sn-glycerol 3-phosphate. Second, the mitochondrial outer membrane enzyme glycerol-3-phosphate acyltransferase esterifies an acyl-group to the sn-1 position of sn-glycerol 3-phosphate to form 1-acyl-sn-glycerol 3-phosphate (lysophosphatidic acid or LPA). The next three steps are localized to the endoplasmic reticulum membrane. The enzyme 1-acyl-sn-glycerol-3-phosphate acyltransferase converts LPA into phosphatidic acid (1,2-diacyl-sn-glycerol 3-phosphate) by esterifying an acyl-group to the sn-2 position of the glycerol backbone. Next, magnesium-dependent phosphatidate phosphatase catalyzes the conversion of phosphatidic acid into diacylglycerol. Last, the enzyme diacylglycerol O-acyltransferase synthesizes triacylglycerol from diacylglycerol and a fatty acyl-CoA.

Reactions among these elements:
1. Dihydroxyacetone phosphate + NADH => Glycerol 3-phosphate + NAD; catalyst: Glycerol-3-phosphate dehydrogenase [NAD(+)], cytoplasmic (GPD1)
2. Heneicosanoyl-CoA + Glycerol 3-phosphate => Coenzyme A + LysoPA(21:0/0:0); catalyst: Glycerol-3-phosphate acyltransferase (GNPAT)
3. LysoPA(21:0/0:0) + Docosanoyl-CoA => Coenzyme A + PA(21:0/22:0); catalyst: 1-Acyl-sn-glycerol-3-phosphate acyltransferase (AGPAT1)
4. PA(21:0/22:0) + Water => DG(21:0/22:0/0:0) + Phosphate; catalyst: Phosphatidate phosphatase
5. DG(21:0/22:0/0:0) + Pentadecanoyl-CoA => TG(21:0/22:0/15:0) + Coenzyme A; catalyst: Diacylglycerol O-acyltransferase

Proteins:
Glycerol-3-phosphate dehydrogenase [NAD(+)], cytoplasmic (GPD1, Q5EA88)

Metabolites:
Coenzyme A; DG(21:0/22:0/0:0); Dihydroxyacetone phosphate; Docosanoyl-CoA; Glycerol 3-phosphate; Heneicosanoyl-CoA; Hydrogen Ion; LysoPA(21:0/0:0); NAD; NADH; PA(21:0/22:0); Pentadecanoyl-CoA; Phosphate; TG(21:0/22:0/15:0); Water